TCA cycle III (animals) in an organism or community that the file does not name
Subsystem of 370_genome (pavan-kumar-s/community_modelling), a genome-scale metabolic model of an organism or community that the file does not name. It holds 22 reactions and 6 genes.

reaction | equation | compartment | EC | gene rule | PMID
acetyl-CoA:oxaloacetate C-acetyltransferase (thioester-hydrolysing) | H2O + Acetyl-CoA + Oxaloacetate => H+ + CoA + Citrate | cytosol | 2.3.3.16, 2.3.3.1, 4.1.3.7 | NODE_2_280709_279429 | -
citrate hydroxymutase | Citrate <=> Isocitrate | cytosol | 4.2.1.3, 4.2.1.4 | - | -
Isocitrate:NAD+ oxidoreductase (decarboxylating) | NAD + Isocitrate => CO2 + NADH + 2-Oxoglutarate | cytosol | 1.1.1.286, 1.1.1.41 | - | -
isocitrate hydro-lyase (cis-aconitate-forming) | Isocitrate <=> H2O + cis-Aconitate | cytosol | 4.2.1.3, 4.2.1.4 | - | -
citrate hydro-lyase (cis-aconitate-forming) | Citrate <=> H2O + cis-Aconitate | cytosol | 4.2.1.3, 4.2.1.4 | - | -
isocitrate hydro-lyase (cis-aconitate-forming) | D-threo-Isocitric acid <=> H2O + cis-Aconitate | cytosol | 4.2.1.3, 4.2.1.4 | - | -
isocitrate hydro-lyase (cis-aconitate-forming) | D-erythro-Isocitric acid <=> H2O + cis-Aconitate | cytosol | 4.2.1.3, 4.2.1.4 | - | -
citrate hydroxymutase | Citrate <=> D-threo-Isocitric acid | cytosol | 4.2.1.3, 4.2.1.4 | - | -
citrate hydroxymutase | Citrate <=> D-erythro-Isocitric acid | cytosol | 4.2.1.3, 4.2.1.4 | - | -
(S)-malate hydro-lyase (fumarate-forming) | L-Malate <=> H2O + Fumarate | cytosol | 4.2.1.2 | NODE_3_112175_113539 | -
fumarate reductase | Fumarate + Menaquinol 8 => Succinate + Menaquinone 8 | cytosol | 1.3.5.1 | NODE_1_434096_432366 or NODE_1_1136921_1135296 | -
Succinate:CoA ligase (ADP-forming) | ATP + CoA + Succinate <=> ADP + Phosphate + Succinyl-CoA | cytosol | 6.2.1.5 | NODE_1_833693_832800 and NODE_1_834892_833756 | -
Succinate:CoA ligase (GDP-forming) | CoA + GTP + Succinate => Phosphate + GDP + Succinyl-CoA | cytosol | 6.2.1.4 | NODE_1_833693_832800 and NODE_1_834892_833756 | -
Succinate:CoA ligase (IDP-forming) | CoA + Succinate + ITP => Phosphate + Succinyl-CoA + IDP | cytosol | 6.2.1.4 | NODE_1_833693_832800 and NODE_1_834892_833756 | -
Itaconate:CoA ligase (IDP-forming) | H+ + CoA + ITP + Itaconate <=> Phosphate + IDP + Itaconyl-CoA | cytosol | 6.2.1.4 | NODE_1_833693_832800 and NODE_1_834892_833756 | -
Itaconate:CoA ligase (ADP-forming) | H+ + ATP + CoA + Itaconate <=> ADP + Phosphate + Itaconyl-CoA | cytosol | 6.2.1.5 | NODE_1_833693_832800 and NODE_1_834892_833756 | -
Itaconate:CoA ligase (GDP-forming) | H+ + CoA + GTP + Itaconate <=> Phosphate + GDP + Itaconyl-CoA | cytosol | 6.2.1.4 | NODE_1_833693_832800 and NODE_1_834892_833756 | -
fumarate reductase complex (i.e. FRD, involved in anaerobic respiration, repressed in aerobic respiration) | Succinate + Ubiquinone-8 => Fumarate + Ubiquinol-8 | cytosol | 1.3.5.1 | NODE_1_434096_432366 or NODE_1_1136921_1135296 | -
fumarate reductase | Fumarate + 2-Demethylmenaquinol 8 => Succinate + 2-Demethylmenaquinone 8 | cytosol | 1.3.5.1 | NODE_1_434096_432366 or NODE_1_1136921_1135296 | -
Succinic dehydrogenase | Succinate + Ubiquinone-6 => Fumarate + Ubiquinol-6 | cytosol | 1.3.5.1 | NODE_1_434096_432366 or NODE_1_1136921_1135296 | -
succinate dehydrogenase (menaquinol 7:0 proton) | Fumarate [cytosol] + mql7 [extracellular space] <=> Succinate [cytosol] + Menaquinone 7 [extracellular space] | several | 1.3.5.1 | NODE_1_434096_432366 or NODE_1_1136921_1135296 | -
succinate dehydrogenase (methylmenaquinol 7: 0proton) | Fumarate [cytosol] + methymenaquinol 7 [extracellular space] => Succinate [cytosol] + methylmenaquinone 7 [extracellular space] | several | 1.3.5.1 | NODE_1_434096_432366 or NODE_1_1136921_1135296 | -